One subsystem of AGORA2 Escherichia coli EC4196, a genome-scale metabolic model of Escherichia coli EC4196, version 2.01: 1137 reactions (part 1 of 5).

1. 1,5-Diaminopentane diffusion extracellular to periplasm
   1,5-Diaminopentane [extracellular space] <=> 1,5-Diaminopentane [periplasm]

2. Lysine/Cadaverine antiporter, periplasmatic
   1,5-Diaminopentane [cytosol] + H+ [periplasm] + L-lysine [periplasm] <=> 1,5-Diaminopentane [periplasm] + H+ [cytosol] + L-lysine [cytosol]

3. L-lysine reversible transport via proton symport, periplasmatic
   H+ [periplasm] + L-lysine [periplasm] <=> H+ [cytosol] + L-lysine [cytosol]

4. L-lysine transport out via proton antiport (cytoplasm to extracellular), periplasmatic
   H+ [periplasm] + L-lysine [cytosol] => H+ [cytosol] + L-lysine [periplasm]

5. L-lysine diffusion extracellular to periplasm
   L-lysine [extracellular space] <=> L-lysine [periplasm]

6. 1,5-Diaminopentane (cadaverine) export, periplasmatic
   1,5-Diaminopentane [cytosol] => 1,5-Diaminopentane [periplasm]

7. 1-hydroxy S-ibuprofen-glucuronide diffusion extracellular to periplasm
   1-hydroxy S-ibuprofen-glucuronide [extracellular space] <=> 1-hydroxy S-ibuprofen-glucuronide [periplasm]

8. Glucuronate transport in via proton symport (in),1-hydroxy S-ibuprofen-glucuronide, periplasmatic
   1-hydroxy S-ibuprofen-glucuronide [periplasm] + H+ [periplasm] => 1-hydroxy S-ibuprofen-glucuronide [cytosol] + H+ [cytosol]

9. beta-glucuronidase reaction product export,1-hydroxy S-ibuprofen, periplasmatic
   1-hydroxy S-ibuprofen [cytosol] => 1-hydroxy S-ibuprofen [periplasm]

10. 1-hydroxy S-ibuprofen diffusion extracellular to periplasm
   1-hydroxy S-ibuprofen [extracellular space] <=> 1-hydroxy S-ibuprofen [periplasm]

11. 1-OH-midazolam-glucuronide diffusion extracellular to periplasm
   1-OH-midazolam-glucuronide [extracellular space] <=> 1-OH-midazolam-glucuronide [periplasm]

12. Glucuronate transport in via proton symport 1-OH-midazolam-glucuronide, periplasmatic
   1-OH-midazolam-glucuronide [periplasm] + H+ [periplasm] => 1-OH-midazolam-glucuronide [cytosol] + H+ [cytosol]

13. beta-glucuronidase reaction product export 1-OH-midazolam, periplasmatic
   1-OH-midazolam [cytosol] => 1-OH-midazolam [periplasm]

14. 1-OH-midazolam diffusion extracellular to periplasm
   1-OH-midazolam [extracellular space] <=> 1-OH-midazolam [periplasm]

15. 2-Dehydro-3-deoxy-D-gluconate diffusion extracellular to periplasm
   2-Dehydro-3-deoxy-D-gluconate [extracellular space] <=> 2-Dehydro-3-deoxy-D-gluconate [periplasm]

16. 2-dehydro-3-deoxy-D-gluconate transport via proton symport, reversible, periplasmatic
   2-Dehydro-3-deoxy-D-gluconate [periplasm] + H+ [periplasm] <=> 2-Dehydro-3-deoxy-D-gluconate [cytosol] + H+ [cytosol]

17. 2-Demethylmenaquinone 8 diffusion extracellular to periplasm
   2-Demethylmenaquinone 8 [extracellular space] <=> 2-Demethylmenaquinone 8 [periplasm]

18. 2-Demethylmenaquinone 8 uptake via ABC transporter, periplasmatic
   2-Demethylmenaquinone 8 [periplasm] + ATP [cytosol] + H2O [cytosol] => 2-Demethylmenaquinone 8 [cytosol] + ADP [cytosol] + H+ [cytosol] + phosphate [cytosol]

19. 2-hydroxy-atorvastatin-acyl-glucuronide diffusion extracellular to periplasm
   2-hydroxy-atorvastatin-acyl-glucuronide [extracellular space] <=> 2-hydroxy-atorvastatin-acyl-glucuronide [periplasm]

20. Glucuronate transport in via proton symport 2-hydroxy-atorvastatin-acyl-glucuronide, periplasmatic
   2-hydroxy-atorvastatin-acyl-glucuronide [periplasm] + H+ [periplasm] => 2-hydroxy-atorvastatin-acyl-glucuronide [cytosol] + H+ [cytosol]

21. beta-glucuronidase reaction product export 2-hydroxy-atorvastatin-acid / ortho-hydroxy-atorvastatin acid, periplasmatic
   2-hydroxy-atorvastatin-acid / ortho-hydroxy-atorvastatin acid [cytosol] => 2-hydroxy-atorvastatin-acid / ortho-hydroxy-atorvastatin acid [periplasm]

22. 2-hydroxy-atorvastatin-acid / ortho-hydroxy-atorvastatin acid diffusion extracellular to periplasm
   2-hydroxy-atorvastatin-acid / ortho-hydroxy-atorvastatin acid [extracellular space] <=> 2-hydroxy-atorvastatin-acid / ortho-hydroxy-atorvastatin acid [periplasm]

23. 2-hydroxy-atorvastatin-lactone-glucuronide diffusion extracellular to periplasm
   2-hydroxy-atorvastatin-lactone-glucuronide [extracellular space] <=> 2-hydroxy-atorvastatin-lactone-glucuronide [periplasm]

24. Glucuronate transport in via proton symport 2-hydroxy-atorvastatin-lactone-glucuronide, periplasmatic
   2-hydroxy-atorvastatin-lactone-glucuronide [periplasm] + H+ [periplasm] => 2-hydroxy-atorvastatin-lactone-glucuronide [cytosol] + H+ [cytosol]

25. beta-glucuronidase reaction product export 2-hydroxy-atorvastatin-lactone / ortho-hydroxy-atorvastatin lactone, periplasmatic
   2-hydroxy-atorvastatin-lactone / ortho-hydroxy-atorvastatin lactone [cytosol] => 2-hydroxy-atorvastatin-lactone / ortho-hydroxy-atorvastatin lactone [periplasm]

26. 2-hydroxy-atorvastatin-lactone / ortho-hydroxy-atorvastatin lactone diffusion extracellular to periplasm
   2-hydroxy-atorvastatin-lactone / ortho-hydroxy-atorvastatin lactone [extracellular space] <=> 2-hydroxy-atorvastatin-lactone / ortho-hydroxy-atorvastatin lactone [periplasm]

27. 2-hydroxy S-ibuprofen-glucuronide diffusion extracellular to periplasm
   2-hydroxy S-ibuprofen-glucuronide [extracellular space] <=> 2-hydroxy S-ibuprofen-glucuronide [periplasm]

28. Glucuronate transport in via proton symport (in),2-hydroxy S-ibuprofen-glucuronide, periplasmatic
   2-hydroxy S-ibuprofen-glucuronide [periplasm] + H+ [periplasm] => 2-hydroxy S-ibuprofen-glucuronide [cytosol] + H+ [cytosol]

29. beta-glucuronidase reaction product export,2-hydroxy-S-ibuprofen, periplasmatic
   2-hydroxy-S-ibuprofen [cytosol] => 2-hydroxy-S-ibuprofen [periplasm]

30. 2-hydroxy-S-ibuprofen diffusion extracellular to periplasm
   2-hydroxy-S-ibuprofen [extracellular space] <=> 2-hydroxy-S-ibuprofen [periplasm]

31. 2-Oxobutanoate diffusion extracellular to periplasm
   2-Oxobutanoate [extracellular space] <=> 2-Oxobutanoate [periplasm]

32. 2-Oxobutanoate transport via proton symport, reversible, periplasmatic
   2-Oxobutanoate [periplasm] + H+ [periplasm] <=> 2-Oxobutanoate [cytosol] + H+ [cytosol]

33. 2-Hydroxy Carbamazepine Glucuronide diffusion extracellular to periplasm
   2-Hydroxy Carbamazepine Glucuronide [extracellular space] <=> 2-Hydroxy Carbamazepine Glucuronide [periplasm]

34. Glucuronate transport in via proton symport 2-Hydroxy Carbamazepine Glucuronide, periplasmatic
   2-Hydroxy Carbamazepine Glucuronide [periplasm] + H+ [periplasm] => 2-Hydroxy Carbamazepine Glucuronide [cytosol] + H+ [cytosol]

35. beta-glucuronidase reaction product export 2-Hydroxycarbamazepine, periplasmatic
   2-Hydroxycarbamazepine [cytosol] => 2-Hydroxycarbamazepine [periplasm]

36. 2-Hydroxycarbamazepine diffusion extracellular to periplasm
   2-Hydroxycarbamazepine [extracellular space] <=> 2-Hydroxycarbamazepine [periplasm]

37. 2-Hydroxymetronidazole Glucuronide diffusion extracellular to periplasm
   2-Hydroxymetronidazole Glucuronide [extracellular space] <=> 2-Hydroxymetronidazole Glucuronide [periplasm]

38. Glucuronate transport in via proton symport 2-Hydroxymetronidazole Glucuronide, periplasmatic
   2-Hydroxymetronidazole Glucuronide [periplasm] + H+ [periplasm] => 2-Hydroxymetronidazole Glucuronide [cytosol] + H+ [cytosol]

39. beta-glucuronidase reaction product export 2-Hydroxymetronidazole, periplasmatic
   2-Hydroxymetronidazole [cytosol] => 2-Hydroxymetronidazole [periplasm]

40. 2-Hydroxymetronidazole diffusion extracellular to periplasm
   2-Hydroxymetronidazole [extracellular space] <=> 2-Hydroxymetronidazole [periplasm]

41. L-dopa diffusion extracellular to periplasm
   L-dopa [extracellular space] <=> L-dopa [periplasm]

42. L-Dopa/Dopamine antiport, periplasmatic
   L-dopa [periplasm] + Dopamine [cytosol] <=> L-dopa [cytosol] + Dopamine [periplasm]

43. Dopamine diffusion extracellular to periplasm
   Dopamine [extracellular space] <=> Dopamine [periplasm]

44. 3-hydroxy S-ibuprofen-glucuronide diffusion extracellular to periplasm
   3-hydroxy S-ibuprofen-glucuronide [extracellular space] <=> 3-hydroxy S-ibuprofen-glucuronide [periplasm]

45. Glucuronate transport in via proton symport (in),3-hydroxy S-ibuprofen-glucuronide, periplasmatic
   3-hydroxy S-ibuprofen-glucuronide [periplasm] + H+ [periplasm] => 3-hydroxy S-ibuprofen-glucuronide [cytosol] + H+ [cytosol]

46. beta-glucuronidase reaction product export,3-hydroxy S-ibuprofen, periplasmatic
   3-hydroxy S-ibuprofen [cytosol] => 3-hydroxy S-ibuprofen [periplasm]

47. 3-hydroxy S-ibuprofen diffusion extracellular to periplasm
   3-hydroxy S-ibuprofen [extracellular space] <=> 3-hydroxy S-ibuprofen [periplasm]

48. beta-glucuronidase reaction product export 3-methoxy-acetaminophen, periplasmatic
   3-methoxy-acetaminophen [cytosol] => 3-methoxy-acetaminophen [periplasm]

49. 3-methoxy-acetaminophen diffusion extracellular to periplasm
   3-methoxy-acetaminophen [extracellular space] <=> 3-methoxy-acetaminophen [periplasm]

50. 3-Hydroxy Carbamazepine Glucuronide diffusion extracellular to periplasm
   3-Hydroxy Carbamazepine Glucuronide [extracellular space] <=> 3-Hydroxy Carbamazepine Glucuronide [periplasm]

51. Glucuronate transport in via proton symport 3-Hydroxy Carbamazepine Glucuronide, periplasmatic
   3-Hydroxy Carbamazepine Glucuronide [periplasm] + H+ [periplasm] => 3-Hydroxy Carbamazepine Glucuronide [cytosol] + H+ [cytosol]

52. beta-glucuronidase reaction product export 3-Hydroxycarbamazepine, periplasmatic
   3-Hydroxycarbamazepine [cytosol] => 3-Hydroxycarbamazepine [periplasm]

53. 3-Hydroxycarbamazepine diffusion extracellular to periplasm
   3-Hydroxycarbamazepine [extracellular space] <=> 3-Hydroxycarbamazepine [periplasm]

54. 3-Hydroxydesloratadine Glucuronide diffusion extracellular to periplasm
   3-Hydroxydesloratadine Glucuronide [extracellular space] <=> 3-Hydroxydesloratadine Glucuronide [periplasm]

55. Glucuronate transport in via proton symport 3-Hydroxydesloratadine Glucuronide, periplasmatic
   3-Hydroxydesloratadine Glucuronide [periplasm] + H+ [periplasm] => 3-Hydroxydesloratadine Glucuronide [cytosol] + H+ [cytosol]

56. beta-glucuronidase reaction product export 3-Hydroxydesloratadine, periplasmatic
   3-Hydroxydesloratadine [cytosol] => 3-Hydroxydesloratadine [periplasm]

57. 3-Hydroxydesloratadine diffusion extracellular to periplasm
   3-Hydroxydesloratadine [extracellular space] <=> 3-Hydroxydesloratadine [periplasm]

58. 3-Hydroxy N-Desethylamiodarone Glucuronide (3-Hydroxy_MDEA_Glc) (M15) diffusion extracellular to periplasm
   3-Hydroxy N-Desethylamiodarone Glucuronide (3-Hydroxy_MDEA_Glc) (M15) [extracellular space] <=> 3-Hydroxy N-Desethylamiodarone Glucuronide (3-Hydroxy_MDEA_Glc) (M15) [periplasm]

59. Glucuronate transport in via proton symport 3-Hydroxy N-Desethylamiodarone Glucuronide (3-Hydroxy_MDEA_Glc) (M15), periplasmatic
   3-Hydroxy N-Desethylamiodarone Glucuronide (3-Hydroxy_MDEA_Glc) (M15) [periplasm] + H+ [periplasm] => 3-Hydroxy N-Desethylamiodarone Glucuronide (3-Hydroxy_MDEA_Glc) (M15) [cytosol] + H+ [cytosol]

60. beta-glucuronidase reaction product export 3-Hydroxy N-Desethylamiodarone (3-Hydroxy_MDEA) (M8), periplasmatic
   3-Hydroxy N-Desethylamiodarone (3-Hydroxy_MDEA) (M8) [cytosol] => 3-Hydroxy N-Desethylamiodarone (3-Hydroxy_MDEA) (M8) [periplasm]

61. 3-Hydroxy N-Desethylamiodarone (3-Hydroxy_MDEA) (M8) diffusion extracellular to periplasm
   3-Hydroxy N-Desethylamiodarone (3-Hydroxy_MDEA) (M8) [extracellular space] <=> 3-Hydroxy N-Desethylamiodarone (3-Hydroxy_MDEA) (M8) [periplasm]

62. 3-Hydroxymorphinan O-Glucuronide diffusion extracellular to periplasm
   3-Hydroxymorphinan O-Glucuronide [extracellular space] <=> 3-Hydroxymorphinan O-Glucuronide [periplasm]

63. Glucuronate transport in via proton symport 3-Hydroxymorphinan O-Glucuronide, periplasmatic
   3-Hydroxymorphinan O-Glucuronide [periplasm] + H+ [periplasm] => 3-Hydroxymorphinan O-Glucuronide [cytosol] + H+ [cytosol]

64. beta-glucuronidase reaction product export 3-Hydroxymorphinan, periplasmatic
   3-Hydroxymorphinan [cytosol] => 3-Hydroxymorphinan [periplasm]

65. 3-Hydroxymorphinan diffusion extracellular to periplasm
   3-Hydroxymorphinan [extracellular space] <=> 3-Hydroxymorphinan [periplasm]

66. 4-Aminobutanoate diffusion extracellular to periplasm
   4-Aminobutanoate [extracellular space] <=> 4-Aminobutanoate [periplasm]

67. 4-aminobutyrate reversible transport in via proton symport, irreversible, periplasmatic
   4-Aminobutanoate [periplasm] + H+ [periplasm] => 4-Aminobutanoate [cytosol] + H+ [cytosol]

68. 4-aminobutyrate/glutamate antiport, periplasmatic
   4-Aminobutanoate [cytosol] + L-glutamate [periplasm] <=> 4-Aminobutanoate [periplasm] + L-glutamate [cytosol]

69. 4-Aminobenzoate diffusion extracellular to periplasm
   4-Aminobenzoate [extracellular space] <=> 4-Aminobenzoate [periplasm]

70. 4-aminobenzoic acid transport via proton symport, periplasmatic
   4-Aminobenzoate [periplasm] + H+ [periplasm] => 4-Aminobenzoate [cytosol] + H+ [cytosol]

71. 4-Dehydroxytempol 1-O-Glucuronide diffusion extracellular to periplasm
   4-Dehydroxytempol 1-O-Glucuronide [extracellular space] <=> 4-Dehydroxytempol 1-O-Glucuronide [periplasm]

72. Glucuronate transport in via proton symport 4-Dehydroxytempol 1-O-Glucuronide, periplasmatic
   4-Dehydroxytempol 1-O-Glucuronide [periplasm] + H+ [periplasm] => 4-Dehydroxytempol 1-O-Glucuronide [cytosol] + H+ [cytosol]

73. beta-glucuronidase reaction product export 4-Dehydroxytempol, periplasmatic
   4-Dehydroxytempol [cytosol] => 4-Dehydroxytempol [periplasm]

74. 4-Dehydroxytempol diffusion extracellular to periplasm
   4-Dehydroxytempol [extracellular space] <=> 4-Dehydroxytempol [periplasm]

75. 4-OH-midazolam-glucuronide diffusion extracellular to periplasm
   4-OH-midazolam-glucuronide [extracellular space] <=> 4-OH-midazolam-glucuronide [periplasm]

76. Glucuronate transport in via proton symport 4-OH-midazolam-glucuronide, periplasmatic
   4-OH-midazolam-glucuronide [periplasm] + H+ [periplasm] => 4-OH-midazolam-glucuronide [cytosol] + H+ [cytosol]

77. beta-glucuronidase reaction product export 4-OH-midazolam, periplasmatic
   4-OH-midazolam [cytosol] => 4-OH-midazolam [periplasm]

78. 4-OH-midazolam diffusion extracellular to periplasm
   4-OH-midazolam [extracellular space] <=> 4-OH-midazolam [periplasm]

79. 4-Hydroxydiclofenac Glucuronide diffusion extracellular to periplasm
   4-Hydroxydiclofenac Glucuronide [extracellular space] <=> 4-Hydroxydiclofenac Glucuronide [periplasm]

80. Glucuronate transport in via proton symport 4-Hydroxydiclofenac Glucuronide, periplasmatic
   4-Hydroxydiclofenac Glucuronide [periplasm] + H+ [periplasm] => 4-Hydroxydiclofenac Glucuronide [cytosol] + H+ [cytosol]

81. beta-glucuronidase reaction product export 4-Hydroxydiclofenac, periplasmatic
   4-Hydroxydiclofenac [cytosol] => 4-Hydroxydiclofenac [periplasm]

82. 4-Hydroxydiclofenac diffusion extracellular to periplasm
   4-Hydroxydiclofenac [extracellular space] <=> 4-Hydroxydiclofenac [periplasm]

83. 4-Hydroxybenzyl Ketoprofen Glucuronide diffusion extracellular to periplasm
   4-Hydroxybenzyl Ketoprofen Glucuronide [extracellular space] <=> 4-Hydroxybenzyl Ketoprofen Glucuronide [periplasm]

84. Glucuronate transport in via proton symport 4-Hydroxybenzyl Ketoprofen Glucuronide, periplasmatic
   4-Hydroxybenzyl Ketoprofen Glucuronide [periplasm] + H+ [periplasm] => 4-Hydroxybenzyl Ketoprofen Glucuronide [cytosol] + H+ [cytosol]

85. beta-glucuronidase reaction product export 4-Hydroxybenzyl Ketoprofen, periplasmatic
   4-Hydroxybenzyl Ketoprofen [cytosol] => 4-Hydroxybenzyl Ketoprofen [periplasm]

86. 4-Hydroxybenzyl Ketoprofen diffusion extracellular to periplasm
   4-Hydroxybenzyl Ketoprofen [extracellular space] <=> 4-Hydroxybenzyl Ketoprofen [periplasm]

87. 4-Hydroxy Levamisole Glucuronide diffusion extracellular to periplasm
   4-Hydroxy Levamisole Glucuronide [extracellular space] <=> 4-Hydroxy Levamisole Glucuronide [periplasm]

88. Glucuronate transport in via proton symport 4-Hydroxy Levamisole Glucuronide, periplasmatic
   4-Hydroxy Levamisole Glucuronide [periplasm] + H+ [periplasm] => 4-Hydroxy Levamisole Glucuronide [cytosol] + H+ [cytosol]

89. beta-glucuronidase reaction product export 4-Hydroxy Levamisole (M1), periplasmatic
   4-Hydroxy Levamisole (M1) [cytosol] => 4-Hydroxy Levamisole (M1) [periplasm]

90. 4-Hydroxy Levamisole (M1) diffusion extracellular to periplasm
   4-Hydroxy Levamisole (M1) [extracellular space] <=> 4-Hydroxy Levamisole (M1) [periplasm]

91. 4-Hydroxymethamphetamine Glucuronide diffusion extracellular to periplasm
   4-Hydroxymethamphetamine Glucuronide [extracellular space] <=> 4-Hydroxymethamphetamine Glucuronide [periplasm]

92. Glucuronate transport in via proton symport 4-Hydroxymethamphetamine Glucuronide, periplasmatic
   4-Hydroxymethamphetamine Glucuronide [periplasm] + H+ [periplasm] => 4-Hydroxymethamphetamine Glucuronide [cytosol] + H+ [cytosol]

93. beta-glucuronidase reaction product export 4-Hydroxymethamphetamine, periplasmatic
   4-Hydroxymethamphetamine [cytosol] => 4-Hydroxymethamphetamine [periplasm]

94. 4-Hydroxymethamphetamine diffusion extracellular to periplasm
   4-Hydroxymethamphetamine [extracellular space] <=> 4-Hydroxymethamphetamine [periplasm]

95. 4-Hydroxypropranolol Glucuronide diffusion extracellular to periplasm
   4-Hydroxypropranolol Glucuronide [extracellular space] <=> 4-Hydroxypropranolol Glucuronide [periplasm]

96. Glucuronate transport in via proton symport 4-Hydroxypropranolol Glucuronide, periplasmatic
   4-Hydroxypropranolol Glucuronide [periplasm] + H+ [periplasm] => 4-Hydroxypropranolol Glucuronide [cytosol] + H+ [cytosol]

97. beta-glucuronidase reaction product export 4-Hydroxypropanolol, periplasmatic
   4-Hydroxypropanolol [cytosol] => 4-Hydroxypropanolol [periplasm]

98. 4-Hydroxypropanolol diffusion extracellular to periplasm
   4-Hydroxypropanolol [extracellular space] <=> 4-Hydroxypropanolol [periplasm]

99. 4-Hydroxy Triazolam Glucuronide diffusion extracellular to periplasm
   4-Hydroxy Triazolam Glucuronide [extracellular space] <=> 4-Hydroxy Triazolam Glucuronide [periplasm]

100. Glucuronate transport in via proton symport 4-Hydroxy Triazolam Glucuronide, periplasmatic
   4-Hydroxy Triazolam Glucuronide [periplasm] + H+ [periplasm] => 4-Hydroxy Triazolam Glucuronide [cytosol] + H+ [cytosol]

101. beta-glucuronidase reaction product export 4-Hydroxytriazolam, periplasmatic
   4-Hydroxytriazolam [cytosol] => 4-Hydroxytriazolam [periplasm]

102. 4-Hydroxytriazolam diffusion extracellular to periplasm
   4-Hydroxytriazolam [extracellular space] <=> 4-Hydroxytriazolam [periplasm]

103. 4-Hydroxyvoriconazole Glucuronide diffusion extracellular to periplasm
   4-Hydroxyvoriconazole Glucuronide [extracellular space] <=> 4-Hydroxyvoriconazole Glucuronide [periplasm]

104. Glucuronate transport in via proton symport 4-Hydroxyvoriconazole Glucuronide, periplasmatic
   4-Hydroxyvoriconazole Glucuronide [periplasm] + H+ [periplasm] => 4-Hydroxyvoriconazole Glucuronide [cytosol] + H+ [cytosol]

105. beta-glucuronidase reaction product export 4-Hydroxyvoriconazole, periplasmatic
   4-Hydroxyvoriconazole [cytosol] => 4-Hydroxyvoriconazole [periplasm]

106. 4-Hydroxyvoriconazole diffusion extracellular to periplasm
   4-Hydroxyvoriconazole [extracellular space] <=> 4-Hydroxyvoriconazole [periplasm]

107. 5-aminosalicylic acid (Mesalamine) diffusion extracellular to periplasm
   5-Aminosalicylic Acid (Mesalamine) [extracellular space] <=> 5-Aminosalicylic Acid (Mesalamine) [periplasm]

108. 5-aminosalicylic acid permease, periplasmatic
   5-Aminosalicylic Acid (Mesalamine) [periplasm] <=> 5-Aminosalicylic Acid (Mesalamine) [cytosol]

109. 5-Fluorouracil diffusion extracellular to periplasm
   5-Fluorouracil [extracellular space] <=> 5-Fluorouracil [periplasm]

110. 5-Fluorouracil transport via Faciliated Diffusion, periplasmatic
   5-Fluorouracil [periplasm] <=> 5-Fluorouracil [cytosol]

111. 5-Methyltetrahydrofolate diffusion extracellular to periplasm
   5-Methyltetrahydrofolate [extracellular space] <=> 5-Methyltetrahydrofolate [periplasm]

112. 5-hydroxy-fluvastatin-glucuronide diffusion extracellular to periplasm
   5-hydroxy-fluvastatin-glucuronide [extracellular space] <=> 5-hydroxy-fluvastatin-glucuronide [periplasm]

113. Glucuronate transport in via proton symport 5-hydroxy-fluvastatin-glucuronide, periplasmatic
   5-hydroxy-fluvastatin-glucuronide [periplasm] + H+ [periplasm] => 5-hydroxy-fluvastatin-glucuronide [cytosol] + H+ [cytosol]

114. beta-glucuronidase reaction product export 5-hydroxy-fluvastatin, periplasmatic
   5-hydroxy-fluvastatin [cytosol] => 5-hydroxy-fluvastatin [periplasm]

115. 5-hydroxy-fluvastatin diffusion extracellular to periplasm
   5-hydroxy-fluvastatin [extracellular space] <=> 5-hydroxy-fluvastatin [periplasm]

116. 5-Hydroxy-Sulfapyridine-O-Glucuronide diffusion extracellular to periplasm
   5-Hydroxy-Sulfapyridine-O-Glucuronide [extracellular space] <=> 5-Hydroxy-Sulfapyridine-O-Glucuronide [periplasm]

117. Glucuronate transport in via proton symport 5-Hydroxy-Sulfapyridine-O-Glucuronide, periplasmatic
   5-Hydroxy-Sulfapyridine-O-Glucuronide [periplasm] + H+ [periplasm] => 5-Hydroxy-Sulfapyridine-O-Glucuronide [cytosol] + H+ [cytosol]

118. beta-glucuronidase reaction product export 5-Hydroxy-Sulfapyridine, periplasmatic
   5-Hydroxy-Sulfapyridine [cytosol] => 5-Hydroxy-Sulfapyridine [periplasm]

119. 5-Hydroxy-Sulfapyridine diffusion extracellular to periplasm
   5-Hydroxy-Sulfapyridine [extracellular space] <=> 5-Hydroxy-Sulfapyridine [periplasm]

120. 6-beta-OH-gliclazide-glucuronide diffusion extracellular to periplasm
   6-beta-OH-gliclazide-glucuronide [extracellular space] <=> 6-beta-OH-gliclazide-glucuronide [periplasm]

121. Glucuronate transport in via proton symport 6-beta-OH-gliclazide-glucuronide, periplasmatic
   6-beta-OH-gliclazide-glucuronide [periplasm] + H+ [periplasm] => 6-beta-OH-gliclazide-glucuronide [cytosol] + H+ [cytosol]

122. beta-glucuronidase reaction product export 6-beta-OH-gliclazide, periplasmatic
   6-beta-OH-gliclazide [cytosol] => 6-beta-OH-gliclazide [periplasm]

123. 6-beta-OH-gliclazide diffusion extracellular to periplasm
   6-beta-OH-gliclazide [extracellular space] <=> 6-beta-OH-gliclazide [periplasm]

124. 6-hydroxy-fluvastatin-glucuronide diffusion extracellular to periplasm
   6-hydroxy-fluvastatin-glucuronide [extracellular space] <=> 6-hydroxy-fluvastatin-glucuronide [periplasm]

125. Glucuronate transport in via proton symport 6-hydroxy-fluvastatin-glucuronide, periplasmatic
   6-hydroxy-fluvastatin-glucuronide [periplasm] + H+ [periplasm] => 6-hydroxy-fluvastatin-glucuronide [cytosol] + H+ [cytosol]

126. beta-glucuronidase reaction product export 6-hydroxy-fluvastatin, periplasmatic
   6-hydroxy-fluvastatin [cytosol] => 6-hydroxy-fluvastatin [periplasm]

127. 6-hydroxy-fluvastatin diffusion extracellular to periplasm
   6-hydroxy-fluvastatin [extracellular space] <=> 6-hydroxy-fluvastatin [periplasm]

128. 7-Aminoclonazepam diffusion extracellular to periplasm
   7-Aminoclonazepam [extracellular space] <=> 7-Aminoclonazepam [periplasm]

129. 7-beta-OH-gliclazide-glucuronide diffusion extracellular to periplasm
   7-beta-OH-gliclazide-glucuronide [extracellular space] <=> 7-beta-OH-gliclazide-glucuronide [periplasm]

130. Glucuronate transport in via proton symport (in),7-beta-OH-gliclazide-glucuronide, periplasmatic
   7-beta-OH-gliclazide-glucuronide [periplasm] + H+ [periplasm] => 7-beta-OH-gliclazide-glucuronide [cytosol] + H+ [cytosol]

131. beta-glucuronidase reaction product export,7-beta-OH-gliclazide, periplasmatic
   7-beta-OH-gliclazide [cytosol] => 7-beta-OH-gliclazide [periplasm]

132. 7-beta-OH-gliclazide diffusion extracellular to periplasm
   7-beta-OH-gliclazide [extracellular space] <=> 7-beta-OH-gliclazide [periplasm]

133. 7-Dehydrochenodeoxycholate diffusion extracellular to periplasm
   7-Dehydrochenodeoxycholate [extracellular space] <=> 7-Dehydrochenodeoxycholate [periplasm]

134. 3alpha,12alpha-Dihydroxy-7-oxo-5beta-cholanate diffusion extracellular to periplasm
   3alpha,12alpha-Dihydroxy-7-oxo-5beta-cholanate [extracellular space] <=> 3alpha,12alpha-Dihydroxy-7-oxo-5beta-cholanate [periplasm]

135. Bile acid transport, 7-Dehydrocholate, periplasmatic
   3alpha,12alpha-Dihydroxy-7-oxo-5beta-cholanate [periplasm] + H+ [periplasm] <=> 3alpha,12alpha-Dihydroxy-7-oxo-5beta-cholanate [cytosol] + H+ [cytosol]

136. 7-hydroxy-Efavirenz Glucuronide diffusion extracellular to periplasm
   7-hydroxy-Efavirenz Glucuronide [extracellular space] <=> 7-hydroxy-Efavirenz Glucuronide [periplasm]

137. Glucuronate transport in via proton symport 7-hydroxy-Efavirenz Glucuronide, periplasmatic
   7-hydroxy-Efavirenz Glucuronide [periplasm] + H+ [periplasm] => 7-hydroxy-Efavirenz Glucuronide [cytosol] + H+ [cytosol]

138. beta-glucuronidase reaction product export 7-hydroxy-Efavirenz, periplasmatic
   7-hydroxy-Efavirenz [cytosol] => 7-hydroxy-Efavirenz [periplasm]

139. 7-hydroxy-Efavirenz diffusion extracellular to periplasm
   7-hydroxy-Efavirenz [extracellular space] <=> 7-hydroxy-Efavirenz [periplasm]

140. 8,14-Dihydroxyefavirenz Glucuronide diffusion extracellular to periplasm
   8,14-Dihydroxyefavirenz Glucuronide [extracellular space] <=> 8,14-Dihydroxyefavirenz Glucuronide [periplasm]

141. Glucuronate transport in via proton symport 8 14-Dihydroxyefavirenz Glucuronide, periplasmatic
   8,14-Dihydroxyefavirenz Glucuronide [periplasm] + H+ [periplasm] => 8,14-Dihydroxyefavirenz Glucuronide [cytosol] + H+ [cytosol]

142. beta-glucuronidase reaction product export 8 14-Dihydroxyefavirenz, periplasmatic
   8,14-Dihydroxyefavirenz [cytosol] => 8,14-Dihydroxyefavirenz [periplasm]

143. 8,14-Dihydroxyefavirenz diffusion extracellular to periplasm
   8,14-Dihydroxyefavirenz [extracellular space] <=> 8,14-Dihydroxyefavirenz [periplasm]

144. 8-hydroxy-Efavirenz Glucuronide diffusion extracellular to periplasm
   8-hydroxy-Efavirenz Glucuronide [extracellular space] <=> 8-hydroxy-Efavirenz Glucuronide [periplasm]

145. Glucuronate transport in via proton symport 8-hydroxy-Efavirenz Glucuronide, periplasmatic
   8-hydroxy-Efavirenz Glucuronide [periplasm] + H+ [periplasm] => 8-hydroxy-Efavirenz Glucuronide [cytosol] + H+ [cytosol]

146. beta-glucuronidase reaction product export 8-hydroxy-Efavirenz, periplasmatic
   8-hydroxy-Efavirenz [cytosol] => 8-hydroxy-Efavirenz [periplasm]

147. 8-hydroxy-Efavirenz diffusion extracellular to periplasm
   8-hydroxy-Efavirenz [extracellular space] <=> 8-hydroxy-Efavirenz [periplasm]

148. N-Acetyl-5-Aminosalicylic Acid permease, periplasmatic
   N-Acetyl-5-Aminosalicylic Acid [cytosol] <=> N-Acetyl-5-Aminosalicylic Acid [periplasm]

149. N-Acetyl-5-Aminosalicylic Acid diffusion extracellular to periplasm
   N-Acetyl-5-Aminosalicylic Acid [extracellular space] <=> N-Acetyl-5-Aminosalicylic Acid [periplasm]

150. acetaldehyde diffusion extracellular to periplasm
   Acetaldehyde [extracellular space] <=> Acetaldehyde [periplasm]

151. Acetaldehyde Reversible Transport, periplasmatic
   Acetaldehyde [periplasm] <=> Acetaldehyde [cytosol]

152. N-acetyl-D-glucosamine diffusion extracellular to periplasm
   N-acetyl-D-glucosamine [extracellular space] <=> N-acetyl-D-glucosamine [periplasm]

153. N-Acetyl-D-glucosamine transport via PEP:Pyr PTS, periplasmatic
   N-acetyl-D-glucosamine [periplasm] + Phosphoenolpyruvate [cytosol] => N-acetyl-D-glucosamine 6-phosphate(2-) [cytosol] + Pyruvate [cytosol]

154. N-Acetylisoniazid permease, periplasmatic
   N-Acetylisoniazid [cytosol] <=> N-Acetylisoniazid [periplasm]

155. N-Acetylisoniazid diffusion extracellular to periplasm
   N-Acetylisoniazid [extracellular space] <=> N-Acetylisoniazid [periplasm]

156. Acetaminophen glucuronide diffusion extracellular to periplasm
   Acetaminophen glucuronide [extracellular space] <=> Acetaminophen glucuronide [periplasm]

157. Glucuronate transport in via proton symport Acetaminophen glucuronide, periplasmatic
   Acetaminophen glucuronide [periplasm] + H+ [periplasm] => Acetaminophen glucuronide [cytosol] + H+ [cytosol]

158. Acetaminophen Glucuronide diffusion extracellular to periplasm
   Acetaminophen Glucuronide [extracellular space] <=> Acetaminophen Glucuronide [periplasm]

159. Glucuronate transport in via proton symport Acetaminophen Glucuronide, periplasmatic
   Acetaminophen Glucuronide [periplasm] + H+ [periplasm] => Acetaminophen Glucuronide [cytosol] + H+ [cytosol]

160. beta-glucuronidase reaction product export Acetaminophen, periplasmatic
   acetaminophen/ paracetamol [cytosol] => acetaminophen/ paracetamol [periplasm]

161. acetaminophen/ paracetamol diffusion extracellular to periplasm
   acetaminophen/ paracetamol [extracellular space] <=> acetaminophen/ paracetamol [periplasm]

162. Acetyl 4-Aminobenzoylglycine Glucuronide diffusion extracellular to periplasm
   Acetyl 4-Aminobenzoylglycine Glucuronide [extracellular space] <=> Acetyl 4-Aminobenzoylglycine Glucuronide [periplasm]

163. Glucuronate transport in via proton symport Acetyl 4-Aminobenzoylglycine Glucuronide, periplasmatic
   Acetyl 4-Aminobenzoylglycine Glucuronide [periplasm] + H+ [periplasm] => Acetyl 4-Aminobenzoylglycine Glucuronide [cytosol] + H+ [cytosol]

164. beta-glucuronidase reaction product export Acetyl 4-Aminobenzoylglycine, periplasmatic
   Acetyl 4-Aminobenzoylglycine [cytosol] => Acetyl 4-Aminobenzoylglycine [periplasm]

165. Acetyl 4-Aminobenzoylglycine diffusion extracellular to periplasm
   Acetyl 4-Aminobenzoylglycine [extracellular space] <=> Acetyl 4-Aminobenzoylglycine [periplasm]

166. acetate diffusion extracellular to periplasm
   Acetate [extracellular space] <=> Acetate [periplasm]

167. acetate transporter, periplasmatic
   Acetate [periplasm] <=> Acetate [cytosol]

168. Adenosine diffusion extracellular to periplasm
   Adenosine [extracellular space] <=> Adenosine [periplasm]

169. Adenosine Transport Cnt3, periplasmatic
   Adenosine [periplasm] + H+ [periplasm] <=> Adenosine [cytosol] + H+ [cytosol]

170. Adenosylcobalamin diffusion extracellular to periplasm
   Adenosylcobalamin [extracellular space] <=> Adenosylcobalamin [periplasm]

171. Adenosylcobalamin transport via ABC system, periplasmatic
   Adenosylcobalamin [periplasm] + ATP [cytosol] + H2O [cytosol] => Adenosylcobalamin [cytosol] + ADP [cytosol] + H+ [cytosol] + phosphate [cytosol]

172. Release of B12 by SIMPle Diffusion, periplasmatic
   Adenosylcobalamin [cytosol] => Adenosylcobalamin [periplasm]

173. 2-Oxoglutarate diffusion extracellular to periplasm
   2-Oxoglutarate [extracellular space] <=> 2-Oxoglutarate [periplasm]

174. 2-oxoglutarate reversible transport via symport, periplasmatic
   2-Oxoglutarate [periplasm] + H+ [periplasm] <=> 2-Oxoglutarate [cytosol] + H+ [cytosol]

175. L-alanyl-L-aspartate diffusion extracellular to periplasm
   L-alanyl-L-aspartate [extracellular space] <=> L-alanyl-L-aspartate [periplasm]

176. L-alanyl-L-aspartate transport via ABC system, periplasmatic
   L-alanyl-L-aspartate [periplasm] + ATP [cytosol] + H2O [cytosol] => ADP [cytosol] + L-alanyl-L-aspartate [cytosol] + H+ [cytosol] + phosphate [cytosol]

177. L-alanyl-L-glutamine diffusion extracellular to periplasm
   L-alanyl-L-glutamine [extracellular space] <=> L-alanyl-L-glutamine [periplasm]

178. L-alanyl-L-glutamine transport via ABC system, periplasmatic
   L-alanyl-L-glutamine [periplasm] + ATP [cytosol] + H2O [cytosol] => ADP [cytosol] + L-alanyl-L-glutamine [cytosol] + H+ [cytosol] + phosphate [cytosol]

179. L-alanyl-L-glutamate diffusion extracellular to periplasm
   L-alanyl-L-glutamate [extracellular space] <=> L-alanyl-L-glutamate [periplasm]

180. L-alanyl-L-glutamate transport via ABC system, periplasmatic
   L-alanyl-L-glutamate [periplasm] + ATP [cytosol] + H2O [cytosol] => ADP [cytosol] + L-alanyl-L-glutamate [cytosol] + H+ [cytosol] + phosphate [cytosol]

181. L-alanylglycine diffusion extracellular to periplasm
   L-alanylglycine [extracellular space] <=> L-alanylglycine [periplasm]

182. L-alanylglycine transport via ABC system, periplasmatic
   L-alanylglycine [periplasm] + ATP [cytosol] + H2O [cytosol] => ADP [cytosol] + L-alanylglycine [cytosol] + H+ [cytosol] + phosphate [cytosol]

183. L-alanyl-L-histidine diffusion extracellular to periplasm
   L-alanyl-L-histidine [extracellular space] <=> L-alanyl-L-histidine [periplasm]

184. L-alanyl-L-histidine transport via ABC system, periplasmatic
   L-alanyl-L-histidine [periplasm] + ATP [cytosol] + H2O [cytosol] => ADP [cytosol] + L-alanyl-L-histidine [cytosol] + H+ [cytosol] + phosphate [cytosol]

185. L-alanyl-L-leucine diffusion extracellular to periplasm
   L-alanyl-L-leucine [extracellular space] <=> L-alanyl-L-leucine [periplasm]

186. L-alanyl-L-leucine transport via ABC system, periplasmatic
   L-alanyl-L-leucine [periplasm] + ATP [cytosol] + H2O [cytosol] => ADP [cytosol] + L-alanyl-L-leucine [cytosol] + H+ [cytosol] + phosphate [cytosol]

187. L-alanyl-L-threonine diffusion extracellular to periplasm
   L-alanyl-L-threonine [extracellular space] <=> L-alanyl-L-threonine [periplasm]

188. L-alanyl-L-threonine transport via ABC system, periplasmatic
   L-alanyl-L-threonine [periplasm] + ATP [cytosol] + H2O [cytosol] => ADP [cytosol] + L-alanyl-L-threonine [cytosol] + H+ [cytosol] + phosphate [cytosol]

189. D-alanine diffusion extracellular to periplasm
   D-alanine [extracellular space] <=> D-alanine [periplasm]

190. D-Alanine Transport via Proton Symport, periplasmatic
   D-alanine [periplasm] + H+ [periplasm] <=> D-alanine [cytosol] + H+ [cytosol]

191. L-alanine diffusion extracellular to periplasm
   L-alanine [extracellular space] <=> L-alanine [periplasm]

192. Transport of Alanine via Pat4, periplasmatic
   L-alanine [periplasm] <=> L-alanine [cytosol]

193. L-alanine transport in via proton symport, periplasmatic
   L-alanine [periplasm] + H+ [periplasm] => L-alanine [cytosol] + H+ [cytosol]

194. Allantoin diffusion extracellular to periplasm
   Allantoin [extracellular space] <=> Allantoin [periplasm]

195. Allatoin transport in via proton symport, periplasmatic
   Allantoin [periplasm] + H+ [periplasm] <=> Allantoin [cytosol] + H+ [cytosol]

196. 4-Hydroxyalprazolam Glucuronide diffusion extracellular to periplasm
   4-Hydroxyalprazolam Glucuronide [extracellular space] <=> 4-Hydroxyalprazolam Glucuronide [periplasm]

197. Glucuronate transport in via proton symport 4-Hydroxyalprazolam Glucuronide, periplasmatic
   4-Hydroxyalprazolam Glucuronide [periplasm] + H+ [periplasm] => 4-Hydroxyalprazolam Glucuronide [cytosol] + H+ [cytosol]

198. beta-glucuronidase reaction product export 4-Hydroxyalprazolam, periplasmatic
   4-Hydroxyalprazolam [cytosol] => 4-Hydroxyalprazolam [periplasm]

199. 4-Hydroxyalprazolam diffusion extracellular to periplasm
   4-Hydroxyalprazolam [extracellular space] <=> 4-Hydroxyalprazolam [periplasm]

200. Alpha-Hydroxyalprazolam Glucuronide diffusion extracellular to periplasm
   Alpha-Hydroxyalprazolam Glucuronide [extracellular space] <=> Alpha-Hydroxyalprazolam Glucuronide [periplasm]

201. Glucuronate transport in via proton symport Alpha-Hydroxyalprazolam Glucuronide, periplasmatic
   Alpha-Hydroxyalprazolam Glucuronide [periplasm] + H+ [periplasm] => Alpha-Hydroxyalprazolam Glucuronide [cytosol] + H+ [cytosol]

202. beta-glucuronidase reaction product export Alpha-Hydroxyalprazolam, periplasmatic
   Alpha-Hydroxyalprazolam [cytosol] => Alpha-Hydroxyalprazolam [periplasm]

203. Alpha-Hydroxyalprazolam diffusion extracellular to periplasm
   Alpha-Hydroxyalprazolam [extracellular space] <=> Alpha-Hydroxyalprazolam [periplasm]

204. Desmethylalfentanil Glucuronide (AM14 Glucuronide) diffusion extracellular to periplasm
   Desmethylalfentanil Glucuronide (AM14 Glucuronide) [extracellular space] <=> Desmethylalfentanil Glucuronide (AM14 Glucuronide) [periplasm]

205. Glucuronate transport in via proton symport Desmethylalfentanil Glucuronide (AM14 Glucuronide), periplasmatic
   Desmethylalfentanil Glucuronide (AM14 Glucuronide) [periplasm] + H+ [periplasm] => Desmethylalfentanil Glucuronide (AM14 Glucuronide) [cytosol] + H+ [cytosol]

206. beta-glucuronidase reaction product export Desmethylalfentanil (AM14), periplasmatic
   Desmethylalfentanil (AM14) [cytosol] => Desmethylalfentanil (AM14) [periplasm]

207. Desmethylalfentanil (AM14) diffusion extracellular to periplasm
   Desmethylalfentanil (AM14) [extracellular space] <=> Desmethylalfentanil (AM14) [periplasm]

208. beta-glucuronidase reaction product export AM1c (cyclosporine), periplasmatic
   AM1c (cyclosporine) [cytosol] => AM1c (cyclosporine) [periplasm]

209. AM1c (cyclosporine) diffusion extracellular to periplasm
   AM1c (cyclosporine) [extracellular space] <=> AM1c (cyclosporine) [periplasm]

210. AM1c-glucuronide (cyclosporine) diffusion extracellular to periplasm
   AM1c-glucuronide (cyclosporine) [extracellular space] <=> AM1c-glucuronide (cyclosporine) [periplasm]

211. Glucuronate transport in via proton symport AM1c-glucuronide (cyclosporine), periplasmatic
   AM1c-glucuronide (cyclosporine) [periplasm] + H+ [periplasm] => AM1c-glucuronide (cyclosporine) [cytosol] + H+ [cytosol]

Subsystem: Transport, periplasmatic